One subsystem of BIN_15_SEED_model (celawson87/reverseEcology), a genome-scale metabolic model of an organism or community that the file does not name: 3 reactions and 5 genes.
The model file names no subsystems; reactions are grouped by the subsystem or pathway that their identifiers have in BiGG, VMH, KEGG or MetaCyc, so a group may be only a fragment of its pathway.

- NAD + Glycerol <-> H+ + NADH + D-Glyceraldehyde in the cytosol_0. Glycerol:NAD+ oxidoreductase (EC 1.1.1.1), encoded by kb|g.261670.CDS.1611 or kb|g.261670.CDS.1136.
- H2O + NAD + D-Glyceraldehyde -> 2 H+ + NADH + Glycerate in the cytosol_0. D-Glyceraldehyde:NAD+ oxidoreductase (EC 1.2.1.3), encoded by kb|g.261670.CDS.1133.
- ATP + Glycerol <-> Glycerol-3-phosphate + ADP in the cytosol_0. ATP:glycerol 3-phosphotransferase (EC 2.7.1.30), encoded by kb|g.261670.CDS.157 or kb|g.261670.CDS.483.

Genes: kb|g.261670.CDS.1611, kb|g.261670.CDS.1136, kb|g.261670.CDS.157, kb|g.261670.CDS.483, kb|g.261670.CDS.1133

Subsystem: Glycerolipid metabolism